One subsystem of iPau21_Payne2021 (morganskim2/GEMCM_2026), a genome-scale metabolic model of Pseudomonas aeruginosa UCBPP-PA14: 5 reactions and 5 genes.

reaction | equation | compartment | EC | gene rule | PMID
8-amino-7-oxononanoate synthase | L-Alanine + H+ + Pimeloyl-CoA => CoA + CO2 + 8-Amino-7-oxononanoate | default | 2.3.1.47 | bioF [PA14_06510] | -
Adenosylmethionine-8-amino-7-oxononanoate transaminase | S-Adenosyl-L-methionine + 8-Amino-7-oxononanoate <=> 7-8-Diaminononanoate + S-Adenosyl-4-methylthio-2-oxobutanoate | default | 2.6.1.62 | bioA [PA14_05460] | -
Dethiobiotin synthase | ATP + CO2 + 7-8-Diaminononanoate => ADP + Phosphate + 3 H+ + Dethiobiotin | default | 6.3.3.3 | bioD [PA14_06570] | -
Biotin synthase | 2 S + Dethiobiotin <=> BIOT + H2S | default | 2.8.1.6 | bioB [PA14_06500] | -
Biotin acetyl CoA carboxylase ligase | ATP + BIOT => PPi + Biotinyl-5-AMP | default | 6.2.1.11, 6.3.4.10, 6.3.4.11, 6.3.4.15, 6.3.4.9 | birA [PA14_08620] | -

Subsystem: Biotin metabolism